HepG2_ecModel (SysBioChalmers/EnzymeConstrained_humanModels): Transport (part 22 of 67)
Organism: an organism or community that the file does not name
14305 reactions and 619 genes.
The model file names no subsystems; reactions are grouped by the subsystem or pathway that their identifiers have in BiGG, VMH, KEGG or MetaCyc, so a group may be only a fragment of its pathway.

4634. (No7) (HMR_1091No7)
   3.10945e-08 prot_Q9NST1 [extracellular] + pmet_HMR_1091 [nucleus] → acetyl-CoA [nucleus] + leukotriene E4 [nucleus]

4635. (No8) (HMR_1091No8)
   9.25926e-05 prot_P41227 [extracellular] + pmet_HMR_1091 [nucleus] → acetyl-CoA [nucleus] + leukotriene E4 [nucleus]

4636. (No9) (HMR_1091No9)
   9.4162e-06 prot_Q9H237 [extracellular] + pmet_HMR_1091 [nucleus] → acetyl-CoA [nucleus] + leukotriene E4 [nucleus]

4637. (No10) (HMR_1091No10)
   9.4162e-06 prot_Q8NCC3 [extracellular] + pmet_HMR_1091 [nucleus] → acetyl-CoA [nucleus] + leukotriene E4 [nucleus]

4638. (No11) (HMR_1091No11)
   9.4162e-06 prot_Q9UIJ5 [extracellular] + pmet_HMR_1091 [nucleus] → acetyl-CoA [nucleus] + leukotriene E4 [nucleus]

4639. (No12) (HMR_1091No12)
   9.4162e-06 prot_O15498 [extracellular] + pmet_HMR_1091 [nucleus] → acetyl-CoA [nucleus] + leukotriene E4 [nucleus]

4640. (No13) (HMR_1091No13)
   9.4162e-06 prot_Q9BTE0 [extracellular] + pmet_HMR_1091 [nucleus] → acetyl-CoA [nucleus] + leukotriene E4 [nucleus]

4641. (No14) (HMR_1091No14)
   9.4162e-06 prot_Q86UY6 [extracellular] + pmet_HMR_1091 [nucleus] → acetyl-CoA [nucleus] + leukotriene E4 [nucleus]

4642. (No15) (HMR_1091No15)
   0.000383894 prot_Q6P1A2 [extracellular] + pmet_HMR_1091 [nucleus] → acetyl-CoA [nucleus] + leukotriene E4 [nucleus]

4643. (No16) (HMR_1091No16)
   0.00154321 prot_Q9GZZ1 [extracellular] + pmet_HMR_1091 [nucleus] → acetyl-CoA [nucleus] + leukotriene E4 [nucleus]

4644. (No17) (HMR_1091No17)
   6.49013e-05 prot_Q9H7X0 [extracellular] + pmet_HMR_1091 [nucleus] → acetyl-CoA [nucleus] + leukotriene E4 [nucleus]

4645. (No18) (HMR_1091No18)
   9.4162e-06 prot_Q92604 [extracellular] + pmet_HMR_1091 [nucleus] → acetyl-CoA [nucleus] + leukotriene E4 [nucleus]

4646. (No19) (HMR_1091No19)
   9.4162e-06 prot_Q96N66 [extracellular] + pmet_HMR_1091 [nucleus] → acetyl-CoA [nucleus] + leukotriene E4 [nucleus]

4647. (No20) (HMR_1091No20)
   9.4162e-06 prot_Q9H0A0 [extracellular] + pmet_HMR_1091 [nucleus] → acetyl-CoA [nucleus] + leukotriene E4 [nucleus]

4648. (No21) (HMR_1091No21)
   9.4162e-06 prot_Q9NPG8 [extracellular] + pmet_HMR_1091 [nucleus] → acetyl-CoA [nucleus] + leukotriene E4 [nucleus]

4649. (No22) (HMR_1091No22)
   9.4162e-06 prot_Q5FWF5 [extracellular] + pmet_HMR_1091 [nucleus] → acetyl-CoA [nucleus] + leukotriene E4 [nucleus]

4650. (No23) (HMR_1091No23)
   9.4162e-06 prot_Q9UHE5 [extracellular] + pmet_HMR_1091 [nucleus] → acetyl-CoA [nucleus] + leukotriene E4 [nucleus]

4651. (No24) (HMR_1091No24)
   9.4162e-06 prot_Q9Y234 [extracellular] + pmet_HMR_1091 [nucleus] → acetyl-CoA [nucleus] + leukotriene E4 [nucleus]

4652. (No25) (HMR_1091No25)
   0.000383894 prot_Q8NF37 [extracellular] + pmet_HMR_1091 [nucleus] → acetyl-CoA [nucleus] + leukotriene E4 [nucleus]

4653. (No26) (HMR_1091No26)
   9.4162e-06 prot_Q9NXF8 [extracellular] + pmet_HMR_1091 [nucleus] → acetyl-CoA [nucleus] + leukotriene E4 [nucleus]

4654. (No27) (HMR_1091No27)
   9.4162e-06 prot_Q9C0B5 [extracellular] + pmet_HMR_1091 [nucleus] → acetyl-CoA [nucleus] + leukotriene E4 [nucleus]

4655. (No28) (HMR_1091No28)
   9.4162e-06 prot_Q96GR4 [extracellular] + pmet_HMR_1091 [nucleus] → acetyl-CoA [nucleus] + leukotriene E4 [nucleus]

4656. (No29) (HMR_1091No29)
   9.4162e-06 prot_Q9NYG2 [extracellular] + pmet_HMR_1091 [nucleus] → acetyl-CoA [nucleus] + leukotriene E4 [nucleus]

4657. (No30) (HMR_1091No30)
   9.4162e-06 prot_Q969W1 [extracellular] + pmet_HMR_1091 [nucleus] → acetyl-CoA [nucleus] + leukotriene E4 [nucleus]

4658. (No31) (HMR_1091No31)
   9.4162e-06 prot_Q56NI9 [extracellular] + pmet_HMR_1091 [nucleus] → acetyl-CoA [nucleus] + leukotriene E4 [nucleus]

4659. (No32) (HMR_1091No32)
   9.4162e-06 prot_Q6UWP7 [extracellular] + pmet_HMR_1091 [nucleus] → acetyl-CoA [nucleus] + leukotriene E4 [nucleus]

4660. (No33) (HMR_1091No33)
   0.00154321 prot_P61599 [extracellular] + pmet_HMR_1091 [nucleus] → acetyl-CoA [nucleus] + leukotriene E4 [nucleus]

4661. (No34) (HMR_1091No34)
   9.4162e-06 prot_Q6UX98 [extracellular] + pmet_HMR_1091 [nucleus] → acetyl-CoA [nucleus] + leukotriene E4 [nucleus]

4662. (No35) (HMR_1091No35)
   9.4162e-06 prot_Q8IZN3 [extracellular] + pmet_HMR_1091 [nucleus] → acetyl-CoA [nucleus] + leukotriene E4 [nucleus]

4663. (No36) (HMR_1091No36)
   9.4162e-06 prot_Q8IVQ6 [extracellular] + pmet_HMR_1091 [nucleus] → acetyl-CoA [nucleus] + leukotriene E4 [nucleus]

4664. (No37) (HMR_1091No37)
   0.000383894 prot_Q643R3 [extracellular] + pmet_HMR_1091 [nucleus] → acetyl-CoA [nucleus] + leukotriene E4 [nucleus]

4665. (No38) (HMR_1091No38)
   9.4162e-06 prot_Q8IUH4 [extracellular] + pmet_HMR_1091 [nucleus] → acetyl-CoA [nucleus] + leukotriene E4 [nucleus]

4666. (No39) (HMR_1091No39)
   9.4162e-06 prot_Q96T53 [extracellular] + pmet_HMR_1091 [nucleus] → acetyl-CoA [nucleus] + leukotriene E4 [nucleus]

4667. (No40) (HMR_1091No40)
   9.4162e-06 prot_Q5W0Z9 [extracellular] + pmet_HMR_1091 [nucleus] → acetyl-CoA [nucleus] + leukotriene E4 [nucleus]

4668. (No41) (HMR_1091No41)
   9.4162e-06 prot_Q8IYP9 [extracellular] + pmet_HMR_1091 [nucleus] → acetyl-CoA [nucleus] + leukotriene E4 [nucleus]

4669. (No42) (HMR_1091No42)
   9.4162e-06 prot_Q8IUH5 [extracellular] + pmet_HMR_1091 [nucleus] → acetyl-CoA [nucleus] + leukotriene E4 [nucleus]

4670. (No43) (HMR_1091No43)
   9.4162e-06 prot_Q9Y397 [extracellular] + pmet_HMR_1091 [nucleus] → acetyl-CoA [nucleus] + leukotriene E4 [nucleus]

4671. (No44) (HMR_1091No44)
   9.4162e-06 prot_Q9H8X9 [extracellular] + pmet_HMR_1091 [nucleus] → acetyl-CoA [nucleus] + leukotriene E4 [nucleus]

4672. (No45) (HMR_1091No45)
   9.4162e-06 prot_Q9NUE0 [extracellular] + pmet_HMR_1091 [nucleus] → acetyl-CoA [nucleus] + leukotriene E4 [nucleus]

4673. (No46) (HMR_1091No46)
   9.4162e-06 prot_Q93015 [extracellular] + pmet_HMR_1091 [nucleus] → acetyl-CoA [nucleus] + leukotriene E4 [nucleus]

4674. (No1) (HMR_1098No1)
   0.0015753 prot_Q9H2F3 [extracellular] + pmet_HMR_1098 [cytosol] → 15-oxo-lipoxin A4 [cytosol] + H+ [cytosol] + NADPH [cytosol]

4675. (No2) (HMR_1098No2)
   1.10668e-06 prot_Q13268 [extracellular] + pmet_HMR_1098 [cytosol] → 15-oxo-lipoxin A4 [cytosol] + H+ [cytosol] + NADPH [cytosol]

4676. (No3) (HMR_1098No3)
   0.154321 prot_Q8IZV5 [extracellular] + pmet_HMR_1098 [cytosol] → 15-oxo-lipoxin A4 [cytosol] + H+ [cytosol] + NADPH [cytosol]

4677. (No4) (HMR_1098No4)
   1.10668e-06 prot_Q8N4T8 [extracellular] + pmet_HMR_1098 [cytosol] → 15-oxo-lipoxin A4 [cytosol] + H+ [cytosol] + NADPH [cytosol]

4678. (No5) (HMR_1098No5)
   1.10668e-06 prot_Q13363 [extracellular] + pmet_HMR_1098 [cytosol] → 15-oxo-lipoxin A4 [cytosol] + H+ [cytosol] + NADPH [cytosol]

4679. (No6) (HMR_1098No6)
   1.10668e-06 prot_Q8NBN7 [extracellular] + pmet_HMR_1098 [cytosol] → 15-oxo-lipoxin A4 [cytosol] + H+ [cytosol] + NADPH [cytosol]

4680. (No7) (HMR_1098No7)
   0.000548246 prot_Q9BUT1 [extracellular] + pmet_HMR_1098 [cytosol] → 15-oxo-lipoxin A4 [cytosol] + H+ [cytosol] + NADPH [cytosol]

4681. (No8) (HMR_1098No8)
   1.10668e-06 prot_Q7Z5J1 [extracellular] + pmet_HMR_1098 [cytosol] → 15-oxo-lipoxin A4 [cytosol] + H+ [cytosol] + NADPH [cytosol]

4682. (No9) (HMR_1098No9)
   1.10668e-06 prot_P80365 [extracellular] + pmet_HMR_1098 [cytosol] → 15-oxo-lipoxin A4 [cytosol] + H+ [cytosol] + NADPH [cytosol]

4683. (No10) (HMR_1098No10)
   1.10668e-06 prot_Q9NZC7 [extracellular] + pmet_HMR_1098 [cytosol] → 15-oxo-lipoxin A4 [cytosol] + H+ [cytosol] + NADPH [cytosol]

4684. (No11) (HMR_1098No11)
   0.000182749 prot_Q04828 [extracellular] + pmet_HMR_1098 [cytosol] → 15-oxo-lipoxin A4 [cytosol] + H+ [cytosol] + NADPH [cytosol]

4685. (No12) (HMR_1098No12)
   9.812e-07 prot_P11766 [extracellular] + pmet_HMR_1098 [cytosol] → 15-oxo-lipoxin A4 [cytosol] + H+ [cytosol] + NADPH [cytosol]

4686. (No13) (HMR_1098No13)
   1.10668e-06 prot_O60218 [extracellular] + pmet_HMR_1098 [cytosol] → 15-oxo-lipoxin A4 [cytosol] + H+ [cytosol] + NADPH [cytosol]

4687. (No14) (HMR_1098No14)
   4.78927e-05 prot_Q8NBQ5 [extracellular] + pmet_HMR_1098 [cytosol] → 15-oxo-lipoxin A4 [cytosol] + H+ [cytosol] + NADPH [cytosol]

4688. (No15) (HMR_1098No15)
   1.10668e-06 prot_P17516 [extracellular] + pmet_HMR_1098 [cytosol] → 15-oxo-lipoxin A4 [cytosol] + H+ [cytosol] + NADPH [cytosol]

4689. (No16) (HMR_1098No16)
   4.78927e-05 prot_Q92506 [extracellular] + pmet_HMR_1098 [cytosol] → 15-oxo-lipoxin A4 [cytosol] + H+ [cytosol] + NADPH [cytosol]

4690. (No17) (HMR_1098No17)
   4.78927e-05 prot_C9JRZ8 [extracellular] + pmet_HMR_1098 [cytosol] → 15-oxo-lipoxin A4 [cytosol] + H+ [cytosol] + NADPH [cytosol]

4691. (No18) (HMR_1098No18)
   1.10668e-06 prot_Q9HBH5 [extracellular] + pmet_HMR_1098 [cytosol] → 15-oxo-lipoxin A4 [cytosol] + H+ [cytosol] + NADPH [cytosol]

4692. (No1) (HMR_1100No1)
   1.12918e-06 prot_Q9BTZ2 [extracellular] + pmet_HMR_1100 [cytosol] → 12-keto-LTB4 [cytosol] + H+ [cytosol] + NADH [cytosol]

4693. (No2) (HMR_1100No2)
   1.12918e-06 prot_P16152 [extracellular] + pmet_HMR_1100 [cytosol] → 12-keto-LTB4 [cytosol] + H+ [cytosol] + NADH [cytosol]

4694. (No1) (HMR_1101No1)
   1.12918e-06 prot_Q9BTZ2 [extracellular] + pmet_HMR_1101 [mitochondria] → 12-keto-LTB4 [mitochondria] + H+ [mitochondria] + NADH [mitochondria]

4695. (No2) (HMR_1101No2)
   1.12918e-06 prot_P16152 [extracellular] + pmet_HMR_1101 [mitochondria] → 12-keto-LTB4 [mitochondria] + H+ [mitochondria] + NADH [mitochondria]

4696. (No1) (HMR_1102No1)
   1.14312e-06 prot_Q9BTZ2 [extracellular] + pmet_HMR_1102 [mitochondria] → 12-keto-LTB4 [mitochondria] + H+ [mitochondria] + NADPH [mitochondria]

4697. (No2) (HMR_1102No2)
   1.14312e-06 prot_P16152 [extracellular] + pmet_HMR_1102 [mitochondria] → 12-keto-LTB4 [mitochondria] + H+ [mitochondria] + NADPH [mitochondria]

4698. (No1) (HMR_1103No1)
   1.12918e-06 prot_Q9BTZ2 [extracellular] + pmet_HMR_1103 [endoplasmic reticulum] → 12-keto-LTB4 [endoplasmic reticulum] + H+ [endoplasmic reticulum] + NADH [endoplasmic reticulum]

4699. (No2) (HMR_1103No2)
   1.12918e-06 prot_P16152 [extracellular] + pmet_HMR_1103 [endoplasmic reticulum] → 12-keto-LTB4 [endoplasmic reticulum] + H+ [endoplasmic reticulum] + NADH [endoplasmic reticulum]

4700. (No1) (HMR_1105No1)
   1.14312e-06 prot_Q9BTZ2 [extracellular] + pmet_HMR_1105 [peroxisome] → 12-keto-LTB4 [peroxisome] + H+ [peroxisome] + NADPH [peroxisome]

4701. (No2) (HMR_1105No2)
   1.14312e-06 prot_P16152 [extracellular] + pmet_HMR_1105 [peroxisome] → 12-keto-LTB4 [peroxisome] + H+ [peroxisome] + NADPH [peroxisome]

4702. (No1) (HMR_1106No1)
   1.12918e-06 prot_Q9BTZ2 [extracellular] + pmet_HMR_1106 [peroxisome] → 12-keto-LTB4 [peroxisome] + H+ [peroxisome] + NADH [peroxisome]

4703. (No2) (HMR_1106No2)
   1.12918e-06 prot_P16152 [extracellular] + pmet_HMR_1106 [peroxisome] → 12-keto-LTB4 [peroxisome] + H+ [peroxisome] + NADH [peroxisome]

4704. (No1) (HMR_1107No1)
   0.000606502 prot_Q9HBI6 [extracellular] + pmet_HMR_1107 [cytosol] → 12-oxo-20-hydroxy-LTB4 [cytosol] + H2O [cytosol] + NADP+ [cytosol]

4705. (No2) (HMR_1107No2)
   0.000606502 prot_P78329 [extracellular] + pmet_HMR_1107 [cytosol] → 12-oxo-20-hydroxy-LTB4 [cytosol] + H2O [cytosol] + NADP+ [cytosol]

4706. (No3) (HMR_1107No3)
   9.10747e-06 prot_Q08477 [extracellular] + pmet_HMR_1107 [cytosol] → 12-oxo-20-hydroxy-LTB4 [cytosol] + H2O [cytosol] + NADP+ [cytosol]

4707. (No1) (HMR_1108No1)
   0.000606502 prot_Q9HBI6 [extracellular] + pmet_HMR_1108 [endoplasmic reticulum] → 12-oxo-20-hydroxy-LTB4 [endoplasmic reticulum] + H2O [endoplasmic reticulum] + NADP+ [endoplasmic reticulum]

4708. (No2) (HMR_1108No2)
   0.000606502 prot_P78329 [extracellular] + pmet_HMR_1108 [endoplasmic reticulum] → 12-oxo-20-hydroxy-LTB4 [endoplasmic reticulum] + H2O [endoplasmic reticulum] + NADP+ [endoplasmic reticulum]

4709. (No3) (HMR_1108No3)
   9.10747e-06 prot_Q08477 [extracellular] + pmet_HMR_1108 [endoplasmic reticulum] → 12-oxo-20-hydroxy-LTB4 [endoplasmic reticulum] + H2O [endoplasmic reticulum] + NADP+ [endoplasmic reticulum]

4710. (No1) (HMR_1109No1)
   0.000606502 prot_Q9HBI6 [extracellular] + pmet_HMR_1109 [cytosol] → 12-oxo-20-dihydroxy-LTB4 [cytosol] + H2O [cytosol] + NADP+ [cytosol]

4711. (No2) (HMR_1109No2)
   0.000606502 prot_P78329 [extracellular] + pmet_HMR_1109 [cytosol] → 12-oxo-20-dihydroxy-LTB4 [cytosol] + H2O [cytosol] + NADP+ [cytosol]

4712. (No3) (HMR_1109No3)
   9.10747e-06 prot_Q08477 [extracellular] + pmet_HMR_1109 [cytosol] → 12-oxo-20-dihydroxy-LTB4 [cytosol] + H2O [cytosol] + NADP+ [cytosol]

4713. (No1) (HMR_1110No1)
   0.000606502 prot_Q9HBI6 [extracellular] + pmet_HMR_1110 [endoplasmic reticulum] → 12-oxo-20-dihydroxy-LTB4 [endoplasmic reticulum] + H2O [endoplasmic reticulum] + NADP+ [endoplasmic reticulum]

4714. (No2) (HMR_1110No2)
   0.000606502 prot_P78329 [extracellular] + pmet_HMR_1110 [endoplasmic reticulum] → 12-oxo-20-dihydroxy-LTB4 [endoplasmic reticulum] + H2O [endoplasmic reticulum] + NADP+ [endoplasmic reticulum]

4715. (No3) (HMR_1110No3)
   9.10747e-06 prot_Q08477 [extracellular] + pmet_HMR_1110 [endoplasmic reticulum] → 12-oxo-20-dihydroxy-LTB4 [endoplasmic reticulum] + H2O [endoplasmic reticulum] + NADP+ [endoplasmic reticulum]

4716. (No1) (HMR_1111No1)
   0.000606502 prot_Q9HBI6 [extracellular] + pmet_HMR_1111 [cytosol] → 12-oxo-20-trihydroxy-LTB4 [cytosol] + H2O [cytosol] + NADP+ [cytosol]

4717. (No2) (HMR_1111No2)
   0.000606502 prot_P78329 [extracellular] + pmet_HMR_1111 [cytosol] → 12-oxo-20-trihydroxy-LTB4 [cytosol] + H2O [cytosol] + NADP+ [cytosol]

4718. (No3) (HMR_1111No3)
   9.10747e-06 prot_Q08477 [extracellular] + pmet_HMR_1111 [cytosol] → 12-oxo-20-trihydroxy-LTB4 [cytosol] + H2O [cytosol] + NADP+ [cytosol]

4719. (No1) (HMR_1112No1)
   0.000606502 prot_Q9HBI6 [extracellular] + pmet_HMR_1112 [endoplasmic reticulum] → 12-oxo-20-trihydroxy-LTB4 [endoplasmic reticulum] + H2O [endoplasmic reticulum] + NADP+ [endoplasmic reticulum]

4720. (No2) (HMR_1112No2)
   0.000606502 prot_P78329 [extracellular] + pmet_HMR_1112 [endoplasmic reticulum] → 12-oxo-20-trihydroxy-LTB4 [endoplasmic reticulum] + H2O [endoplasmic reticulum] + NADP+ [endoplasmic reticulum]

4721. (No3) (HMR_1112No3)
   9.10747e-06 prot_Q08477 [extracellular] + pmet_HMR_1112 [endoplasmic reticulum] → 12-oxo-20-trihydroxy-LTB4 [endoplasmic reticulum] + H2O [endoplasmic reticulum] + NADP+ [endoplasmic reticulum]

4722. (No1) (HMR_1116No1)
   1.14312e-06 prot_Q9BTZ2 [extracellular] + pmet_HMR_1116 [cytosol] → 12-oxo-20-carboxy-LTB4 [cytosol] + H+ [cytosol] + NADPH [cytosol]

4723. (No2) (HMR_1116No2)
   1.14312e-06 prot_P16152 [extracellular] + pmet_HMR_1116 [cytosol] → 12-oxo-20-carboxy-LTB4 [cytosol] + H+ [cytosol] + NADPH [cytosol]

4724. (No1) (HMR_1117No1)
   1.14312e-06 prot_Q9BTZ2 [extracellular] + pmet_HMR_1117 [endoplasmic reticulum] → 12-oxo-20-carboxy-LTB4 [endoplasmic reticulum] + H+ [endoplasmic reticulum] + NADPH [endoplasmic reticulum]

4725. (No2) (HMR_1117No2)
   1.14312e-06 prot_P16152 [extracellular] + pmet_HMR_1117 [endoplasmic reticulum] → 12-oxo-20-carboxy-LTB4 [endoplasmic reticulum] + H+ [endoplasmic reticulum] + NADPH [endoplasmic reticulum]

4726. (No1) (HMR_1119No1)
   2.02758e-07 prot_P10620 [extracellular] + pmet_HMR_1119 [cytosol] → 12-oxo-c-LTB3 [cytosol]

4727. (No2) (HMR_1119No2)
   2.02758e-07 prot_Q9H4Y5 [extracellular] + pmet_HMR_1119 [cytosol] → 12-oxo-c-LTB3 [cytosol]

4728. (No3) (HMR_1119No3)
   2.02758e-07 prot_Q99735 [extracellular] + pmet_HMR_1119 [cytosol] → 12-oxo-c-LTB3 [cytosol]

4729. (No4) (HMR_1119No4)
   2.02758e-07 prot_O43708 [extracellular] + pmet_HMR_1119 [cytosol] → 12-oxo-c-LTB3 [cytosol]

4730. (No5) (HMR_1119No5)
   2.02758e-07 prot_P09488 [extracellular] + pmet_HMR_1119 [cytosol] → 12-oxo-c-LTB3 [cytosol]

4731. (No6) (HMR_1119No6)
   2.02758e-07 prot_P21266 [extracellular] + pmet_HMR_1119 [cytosol] → 12-oxo-c-LTB3 [cytosol]

4732. (No7) (HMR_1119No7)
   2.02758e-07 prot_O14880 [extracellular] + pmet_HMR_1119 [cytosol] → 12-oxo-c-LTB3 [cytosol]

4733. (No8) (HMR_1119No8)
   2.02758e-07 prot_P78417 [extracellular] + pmet_HMR_1119 [cytosol] → 12-oxo-c-LTB3 [cytosol]

4734. (No9) (HMR_1119No9)
   2.02758e-07 prot_Q03013 [extracellular] + pmet_HMR_1119 [cytosol] → 12-oxo-c-LTB3 [cytosol]

4735. (No10) (HMR_1119No10)
   2.02758e-07 prot_O15217 [extracellular] + pmet_HMR_1119 [cytosol] → 12-oxo-c-LTB3 [cytosol]

4736. (No11) (HMR_1119No11)
   2.02758e-07 prot_Q9Y2Q3 [extracellular] + pmet_HMR_1119 [cytosol] → 12-oxo-c-LTB3 [cytosol]

4737. (No12) (HMR_1119No12)
   2.02758e-07 prot_P28161 [extracellular] + pmet_HMR_1119 [cytosol] → 12-oxo-c-LTB3 [cytosol]

4738. (No13) (HMR_1119No13)
   2.02758e-07 prot_P08263 [extracellular] + pmet_HMR_1119 [cytosol] → 12-oxo-c-LTB3 [cytosol]

4739. (No14) (HMR_1119No14)
   2.02758e-07 prot_P09210 [extracellular] + pmet_HMR_1119 [cytosol] → 12-oxo-c-LTB3 [cytosol]

4740. (No1) (HMR_1120No1)
   2.02758e-07 prot_P10620 [extracellular] + pmet_HMR_1120 [mitochondria] → 12-oxo-c-LTB3 [mitochondria]

4741. (No2) (HMR_1120No2)
   2.02758e-07 prot_Q9H4Y5 [extracellular] + pmet_HMR_1120 [mitochondria] → 12-oxo-c-LTB3 [mitochondria]

4742. (No3) (HMR_1120No3)
   2.02758e-07 prot_Q99735 [extracellular] + pmet_HMR_1120 [mitochondria] → 12-oxo-c-LTB3 [mitochondria]

4743. (No4) (HMR_1120No4)
   2.02758e-07 prot_O43708 [extracellular] + pmet_HMR_1120 [mitochondria] → 12-oxo-c-LTB3 [mitochondria]

4744. (No5) (HMR_1120No5)
   2.02758e-07 prot_P09488 [extracellular] + pmet_HMR_1120 [mitochondria] → 12-oxo-c-LTB3 [mitochondria]

4745. (No6) (HMR_1120No6)
   2.02758e-07 prot_P21266 [extracellular] + pmet_HMR_1120 [mitochondria] → 12-oxo-c-LTB3 [mitochondria]

4746. (No7) (HMR_1120No7)
   2.02758e-07 prot_O14880 [extracellular] + pmet_HMR_1120 [mitochondria] → 12-oxo-c-LTB3 [mitochondria]

4747. (No8) (HMR_1120No8)
   2.02758e-07 prot_P78417 [extracellular] + pmet_HMR_1120 [mitochondria] → 12-oxo-c-LTB3 [mitochondria]

4748. (No9) (HMR_1120No9)
   2.02758e-07 prot_Q03013 [extracellular] + pmet_HMR_1120 [mitochondria] → 12-oxo-c-LTB3 [mitochondria]

4749. (No10) (HMR_1120No10)
   2.02758e-07 prot_O15217 [extracellular] + pmet_HMR_1120 [mitochondria] → 12-oxo-c-LTB3 [mitochondria]

4750. (No11) (HMR_1120No11)
   2.02758e-07 prot_Q9Y2Q3 [extracellular] + pmet_HMR_1120 [mitochondria] → 12-oxo-c-LTB3 [mitochondria]

4751. (No12) (HMR_1120No12)
   2.02758e-07 prot_P28161 [extracellular] + pmet_HMR_1120 [mitochondria] → 12-oxo-c-LTB3 [mitochondria]

4752. (No13) (HMR_1120No13)
   2.02758e-07 prot_P08263 [extracellular] + pmet_HMR_1120 [mitochondria] → 12-oxo-c-LTB3 [mitochondria]

4753. (No14) (HMR_1120No14)
   2.02758e-07 prot_P09210 [extracellular] + pmet_HMR_1120 [mitochondria] → 12-oxo-c-LTB3 [mitochondria]

4754. (No1) (HMR_1121No1)
   2.02758e-07 prot_P10620 [extracellular] + pmet_HMR_1121 [endoplasmic reticulum] → 12-oxo-c-LTB3 [endoplasmic reticulum]

4755. (No2) (HMR_1121No2)
   2.02758e-07 prot_Q9H4Y5 [extracellular] + pmet_HMR_1121 [endoplasmic reticulum] → 12-oxo-c-LTB3 [endoplasmic reticulum]

4756. (No3) (HMR_1121No3)
   2.02758e-07 prot_Q99735 [extracellular] + pmet_HMR_1121 [endoplasmic reticulum] → 12-oxo-c-LTB3 [endoplasmic reticulum]

4757. (No4) (HMR_1121No4)
   2.02758e-07 prot_O43708 [extracellular] + pmet_HMR_1121 [endoplasmic reticulum] → 12-oxo-c-LTB3 [endoplasmic reticulum]

4758. (No5) (HMR_1121No5)
   2.02758e-07 prot_P09488 [extracellular] + pmet_HMR_1121 [endoplasmic reticulum] → 12-oxo-c-LTB3 [endoplasmic reticulum]

4759. (No6) (HMR_1121No6)
   2.02758e-07 prot_P21266 [extracellular] + pmet_HMR_1121 [endoplasmic reticulum] → 12-oxo-c-LTB3 [endoplasmic reticulum]

4760. (No7) (HMR_1121No7)
   2.02758e-07 prot_O14880 [extracellular] + pmet_HMR_1121 [endoplasmic reticulum] → 12-oxo-c-LTB3 [endoplasmic reticulum]

4761. (No8) (HMR_1121No8)
   2.02758e-07 prot_P78417 [extracellular] + pmet_HMR_1121 [endoplasmic reticulum] → 12-oxo-c-LTB3 [endoplasmic reticulum]

4762. (No9) (HMR_1121No9)
   2.02758e-07 prot_Q03013 [extracellular] + pmet_HMR_1121 [endoplasmic reticulum] → 12-oxo-c-LTB3 [endoplasmic reticulum]

4763. (No10) (HMR_1121No10)
   2.02758e-07 prot_O15217 [extracellular] + pmet_HMR_1121 [endoplasmic reticulum] → 12-oxo-c-LTB3 [endoplasmic reticulum]

4764. (No11) (HMR_1121No11)
   2.02758e-07 prot_Q9Y2Q3 [extracellular] + pmet_HMR_1121 [endoplasmic reticulum] → 12-oxo-c-LTB3 [endoplasmic reticulum]

4765. (No12) (HMR_1121No12)
   2.02758e-07 prot_P28161 [extracellular] + pmet_HMR_1121 [endoplasmic reticulum] → 12-oxo-c-LTB3 [endoplasmic reticulum]

4766. (No13) (HMR_1121No13)
   2.02758e-07 prot_P08263 [extracellular] + pmet_HMR_1121 [endoplasmic reticulum] → 12-oxo-c-LTB3 [endoplasmic reticulum]

4767. (No14) (HMR_1121No14)
   2.02758e-07 prot_P09210 [extracellular] + pmet_HMR_1121 [endoplasmic reticulum] → 12-oxo-c-LTB3 [endoplasmic reticulum]

4768. (No1) (HMR_1122No1)
   2.02758e-07 prot_P10620 [extracellular] + pmet_HMR_1122 [peroxisome] → 12-oxo-c-LTB3 [peroxisome]

4769. (No2) (HMR_1122No2)
   2.02758e-07 prot_Q9H4Y5 [extracellular] + pmet_HMR_1122 [peroxisome] → 12-oxo-c-LTB3 [peroxisome]

4770. (No3) (HMR_1122No3)
   2.02758e-07 prot_Q99735 [extracellular] + pmet_HMR_1122 [peroxisome] → 12-oxo-c-LTB3 [peroxisome]

4771. (No4) (HMR_1122No4)
   2.02758e-07 prot_O43708 [extracellular] + pmet_HMR_1122 [peroxisome] → 12-oxo-c-LTB3 [peroxisome]

4772. (No5) (HMR_1122No5)
   2.02758e-07 prot_P09488 [extracellular] + pmet_HMR_1122 [peroxisome] → 12-oxo-c-LTB3 [peroxisome]

4773. (No6) (HMR_1122No6)
   2.02758e-07 prot_P21266 [extracellular] + pmet_HMR_1122 [peroxisome] → 12-oxo-c-LTB3 [peroxisome]

4774. (No7) (HMR_1122No7)
   2.02758e-07 prot_O14880 [extracellular] + pmet_HMR_1122 [peroxisome] → 12-oxo-c-LTB3 [peroxisome]

4775. (No8) (HMR_1122No8)
   2.02758e-07 prot_P78417 [extracellular] + pmet_HMR_1122 [peroxisome] → 12-oxo-c-LTB3 [peroxisome]

4776. (No9) (HMR_1122No9)
   2.02758e-07 prot_Q03013 [extracellular] + pmet_HMR_1122 [peroxisome] → 12-oxo-c-LTB3 [peroxisome]

4777. (No10) (HMR_1122No10)
   2.02758e-07 prot_O15217 [extracellular] + pmet_HMR_1122 [peroxisome] → 12-oxo-c-LTB3 [peroxisome]

4778. (No11) (HMR_1122No11)
   2.02758e-07 prot_Q9Y2Q3 [extracellular] + pmet_HMR_1122 [peroxisome] → 12-oxo-c-LTB3 [peroxisome]

4779. (No12) (HMR_1122No12)
   2.02758e-07 prot_P28161 [extracellular] + pmet_HMR_1122 [peroxisome] → 12-oxo-c-LTB3 [peroxisome]

4780. (No13) (HMR_1122No13)
   2.02758e-07 prot_P08263 [extracellular] + pmet_HMR_1122 [peroxisome] → 12-oxo-c-LTB3 [peroxisome]

4781. (No14) (HMR_1122No14)
   2.02758e-07 prot_P09210 [extracellular] + pmet_HMR_1122 [peroxisome] → 12-oxo-c-LTB3 [peroxisome]

4782. (No1) (HMR_1123No1)
   1.14312e-06 prot_Q9BTZ2 [extracellular] + pmet_HMR_1123 [cytosol] → 12-oxo-c-LTB3 [cytosol] + H+ [cytosol] + NADPH [cytosol]

4783. (No2) (HMR_1123No2)
   1.14312e-06 prot_P16152 [extracellular] + pmet_HMR_1123 [cytosol] → 12-oxo-c-LTB3 [cytosol] + H+ [cytosol] + NADPH [cytosol]

4784. (No1) (HMR_1124No1)
   1.14312e-06 prot_Q9BTZ2 [extracellular] + pmet_HMR_1124 [mitochondria] → 12-oxo-c-LTB3 [mitochondria] + H+ [mitochondria] + NADPH [mitochondria]

4785. (No2) (HMR_1124No2)
   1.14312e-06 prot_P16152 [extracellular] + pmet_HMR_1124 [mitochondria] → 12-oxo-c-LTB3 [mitochondria] + H+ [mitochondria] + NADPH [mitochondria]

4786. (No1) (HMR_1125No1)
   1.14312e-06 prot_Q9BTZ2 [extracellular] + pmet_HMR_1125 [peroxisome] → 12-oxo-c-LTB3 [peroxisome] + H+ [peroxisome] + NADPH [peroxisome]

4787. (No2) (HMR_1125No2)
   1.14312e-06 prot_P16152 [extracellular] + pmet_HMR_1125 [peroxisome] → 12-oxo-c-LTB3 [peroxisome] + H+ [peroxisome] + NADPH [peroxisome]

4788. (No1) (HMR_1126No1)
   0.000606502 prot_Q9HBI6 [extracellular] + pmet_HMR_1126 [cytosol] → 20-OH-LTB4 [cytosol] + H2O [cytosol] + NADP+ [cytosol]

4789. (No2) (HMR_1126No2)
   0.000606502 prot_P78329 [extracellular] + pmet_HMR_1126 [cytosol] → 20-OH-LTB4 [cytosol] + H2O [cytosol] + NADP+ [cytosol]

4790. (No3) (HMR_1126No3)
   9.10747e-06 prot_Q08477 [extracellular] + pmet_HMR_1126 [cytosol] → 20-OH-LTB4 [cytosol] + H2O [cytosol] + NADP+ [cytosol]

4791. (No1) (HMR_1127No1)
   0.000606502 prot_Q9HBI6 [extracellular] + pmet_HMR_1127 [mitochondria] → 20-OH-LTB4 [mitochondria] + H2O [mitochondria] + NADP+ [mitochondria]

4792. (No2) (HMR_1127No2)
   0.000606502 prot_P78329 [extracellular] + pmet_HMR_1127 [mitochondria] → 20-OH-LTB4 [mitochondria] + H2O [mitochondria] + NADP+ [mitochondria]

4793. (No3) (HMR_1127No3)
   9.10747e-06 prot_Q08477 [extracellular] + pmet_HMR_1127 [mitochondria] → 20-OH-LTB4 [mitochondria] + H2O [mitochondria] + NADP+ [mitochondria]

4794. (No1) (HMR_1128No1)
   0.000606502 prot_Q9HBI6 [extracellular] + pmet_HMR_1128 [endoplasmic reticulum] → 20-OH-LTB4 [endoplasmic reticulum] + H2O [endoplasmic reticulum] + NADP+ [endoplasmic reticulum]

4795. (No2) (HMR_1128No2)
   0.000606502 prot_P78329 [extracellular] + pmet_HMR_1128 [endoplasmic reticulum] → 20-OH-LTB4 [endoplasmic reticulum] + H2O [endoplasmic reticulum] + NADP+ [endoplasmic reticulum]

4796. (No3) (HMR_1128No3)
   9.10747e-06 prot_Q08477 [extracellular] + pmet_HMR_1128 [endoplasmic reticulum] → 20-OH-LTB4 [endoplasmic reticulum] + H2O [endoplasmic reticulum] + NADP+ [endoplasmic reticulum]

4797. (No1) (HMR_1129No1)
   0.00649773 prot_Q8IWW8 [extracellular] + pmet_HMR_1129 [cytosol] → 20-oxo-LTB4 [cytosol] + H+ [cytosol] + NADH [cytosol]

4798. (No2) (HMR_1129No2)
   0.000387417 prot_P28332 [extracellular] + pmet_HMR_1129 [cytosol] → 20-oxo-LTB4 [cytosol] + H+ [cytosol] + NADH [cytosol]

4799. (No3) (HMR_1129No3)
   1.52877e-07 prot_P11766 [extracellular] + pmet_HMR_1129 [cytosol] → 20-oxo-LTB4 [cytosol] + H+ [cytosol] + NADH [cytosol]

4800. (No4) (HMR_1129No4)
   0.000387417 prot_P08319 [extracellular] + pmet_HMR_1129 [cytosol] → 20-oxo-LTB4 [cytosol] + H+ [cytosol] + NADH [cytosol]

4801. (No1) (HMR_1130No1)
   0.00649773 prot_Q8IWW8 [extracellular] + pmet_HMR_1130 [mitochondria] → 20-oxo-LTB4 [mitochondria] + H+ [mitochondria] + NADH [mitochondria]

4802. (No2) (HMR_1130No2)
   0.000387417 prot_P28332 [extracellular] + pmet_HMR_1130 [mitochondria] → 20-oxo-LTB4 [mitochondria] + H+ [mitochondria] + NADH [mitochondria]

4803. (No3) (HMR_1130No3)
   1.52877e-07 prot_P11766 [extracellular] + pmet_HMR_1130 [mitochondria] → 20-oxo-LTB4 [mitochondria] + H+ [mitochondria] + NADH [mitochondria]

4804. (No4) (HMR_1130No4)
   0.000387417 prot_P08319 [extracellular] + pmet_HMR_1130 [mitochondria] → 20-oxo-LTB4 [mitochondria] + H+ [mitochondria] + NADH [mitochondria]

4805. (No1) (HMR_1131No1)
   0.00649773 prot_Q8IWW8 [extracellular] + pmet_HMR_1131 [endoplasmic reticulum] → 20-oxo-LTB4 [endoplasmic reticulum] + H+ [endoplasmic reticulum] + NADH [endoplasmic reticulum]

4806. (No2) (HMR_1131No2)
   0.000387417 prot_P28332 [extracellular] + pmet_HMR_1131 [endoplasmic reticulum] → 20-oxo-LTB4 [endoplasmic reticulum] + H+ [endoplasmic reticulum] + NADH [endoplasmic reticulum]

4807. (No3) (HMR_1131No3)
   1.52877e-07 prot_P11766 [extracellular] + pmet_HMR_1131 [endoplasmic reticulum] → 20-oxo-LTB4 [endoplasmic reticulum] + H+ [endoplasmic reticulum] + NADH [endoplasmic reticulum]

4808. (No4) (HMR_1131No4)
   0.000387417 prot_P08319 [extracellular] + pmet_HMR_1131 [endoplasmic reticulum] → 20-oxo-LTB4 [endoplasmic reticulum] + H+ [endoplasmic reticulum] + NADH [endoplasmic reticulum]

4809. (No1) (HMR_1132No1)
   1.15741e-06 prot_P51648 [extracellular] + pmet_HMR_1132 [cytosol] → 20-oxo-LTB4 [cytosol] + H2O [cytosol] + NAD+ [cytosol]

4810. (No2) (HMR_1132No2)
   1.15741e-06 prot_P05091 [extracellular] + pmet_HMR_1132 [cytosol] → 20-oxo-LTB4 [cytosol] + H2O [cytosol] + NAD+ [cytosol]

4811. (No3) (HMR_1132No3)
   1.15741e-06 prot_P30837 [extracellular] + pmet_HMR_1132 [cytosol] → 20-oxo-LTB4 [cytosol] + H2O [cytosol] + NAD+ [cytosol]

4812. (No4) (HMR_1132No4)
   1.15741e-06 prot_P49189 [extracellular] + pmet_HMR_1132 [cytosol] → 20-oxo-LTB4 [cytosol] + H2O [cytosol] + NAD+ [cytosol]

4813. (No5) (HMR_1132No5)
   1.15741e-06 prot_P49419 [extracellular] + pmet_HMR_1132 [cytosol] → 20-oxo-LTB4 [cytosol] + H2O [cytosol] + NAD+ [cytosol]

4814. (No1) (HMR_1133No1)
   1.15741e-06 prot_P51648 [extracellular] + pmet_HMR_1133 [mitochondria] → 20-oxo-LTB4 [mitochondria] + H2O [mitochondria] + NAD+ [mitochondria]

4815. (No2) (HMR_1133No2)
   1.15741e-06 prot_P05091 [extracellular] + pmet_HMR_1133 [mitochondria] → 20-oxo-LTB4 [mitochondria] + H2O [mitochondria] + NAD+ [mitochondria]

4816. (No3) (HMR_1133No3)
   1.15741e-06 prot_P30837 [extracellular] + pmet_HMR_1133 [mitochondria] → 20-oxo-LTB4 [mitochondria] + H2O [mitochondria] + NAD+ [mitochondria]

4817. (No4) (HMR_1133No4)
   1.15741e-06 prot_P49189 [extracellular] + pmet_HMR_1133 [mitochondria] → 20-oxo-LTB4 [mitochondria] + H2O [mitochondria] + NAD+ [mitochondria]

4818. (No5) (HMR_1133No5)
   1.15741e-06 prot_P49419 [extracellular] + pmet_HMR_1133 [mitochondria] → 20-oxo-LTB4 [mitochondria] + H2O [mitochondria] + NAD+ [mitochondria]

4819. (No1) (HMR_1134No1)
   1.15741e-06 prot_P51648 [extracellular] + pmet_HMR_1134 [endoplasmic reticulum] → 20-oxo-LTB4 [endoplasmic reticulum] + H2O [endoplasmic reticulum] + NAD+ [endoplasmic reticulum]

4820. (No2) (HMR_1134No2)
   1.15741e-06 prot_P05091 [extracellular] + pmet_HMR_1134 [endoplasmic reticulum] → 20-oxo-LTB4 [endoplasmic reticulum] + H2O [endoplasmic reticulum] + NAD+ [endoplasmic reticulum]

4821. (No3) (HMR_1134No3)
   1.15741e-06 prot_P30837 [extracellular] + pmet_HMR_1134 [endoplasmic reticulum] → 20-oxo-LTB4 [endoplasmic reticulum] + H2O [endoplasmic reticulum] + NAD+ [endoplasmic reticulum]

4822. (No4) (HMR_1134No4)
   1.15741e-06 prot_P49189 [extracellular] + pmet_HMR_1134 [endoplasmic reticulum] → 20-oxo-LTB4 [endoplasmic reticulum] + H2O [endoplasmic reticulum] + NAD+ [endoplasmic reticulum]

4823. (No5) (HMR_1134No5)
   1.15741e-06 prot_P49419 [extracellular] + pmet_HMR_1134 [endoplasmic reticulum] → 20-oxo-LTB4 [endoplasmic reticulum] + H2O [endoplasmic reticulum] + NAD+ [endoplasmic reticulum]

4824. (No1) (HMR_1137No1)
   0.000606502 prot_Q9HBI6 [extracellular] + pmet_HMR_1137 [cytosol] → 20-dihydroxy-LTB4 [cytosol] + H2O [cytosol] + NADP+ [cytosol]

4825. (No2) (HMR_1137No2)
   0.000606502 prot_P78329 [extracellular] + pmet_HMR_1137 [cytosol] → 20-dihydroxy-LTB4 [cytosol] + H2O [cytosol] + NADP+ [cytosol]

4826. (No3) (HMR_1137No3)
   9.10747e-06 prot_Q08477 [extracellular] + pmet_HMR_1137 [cytosol] → 20-dihydroxy-LTB4 [cytosol] + H2O [cytosol] + NADP+ [cytosol]

4827. (No1) (HMR_1138No1)
   0.000606502 prot_Q9HBI6 [extracellular] + pmet_HMR_1138 [endoplasmic reticulum] → 20-dihydroxy-LTB4 [endoplasmic reticulum] + H2O [endoplasmic reticulum] + NADP+ [endoplasmic reticulum]

4828. (No2) (HMR_1138No2)
   0.000606502 prot_P78329 [extracellular] + pmet_HMR_1138 [endoplasmic reticulum] → 20-dihydroxy-LTB4 [endoplasmic reticulum] + H2O [endoplasmic reticulum] + NADP+ [endoplasmic reticulum]

4829. (No3) (HMR_1138No3)
   9.10747e-06 prot_Q08477 [extracellular] + pmet_HMR_1138 [endoplasmic reticulum] → 20-dihydroxy-LTB4 [endoplasmic reticulum] + H2O [endoplasmic reticulum] + NADP+ [endoplasmic reticulum]

4830. (No1) (HMR_1139No1)
   0.000606502 prot_Q9HBI6 [extracellular] + pmet_HMR_1139 [cytosol] → 20-trihydroxy-LTB4 [cytosol] + H2O [cytosol] + NADP+ [cytosol]

4831. (No2) (HMR_1139No2)
   0.000606502 prot_P78329 [extracellular] + pmet_HMR_1139 [cytosol] → 20-trihydroxy-LTB4 [cytosol] + H2O [cytosol] + NADP+ [cytosol]

4832. (No3) (HMR_1139No3)
   9.10747e-06 prot_Q08477 [extracellular] + pmet_HMR_1139 [cytosol] → 20-trihydroxy-LTB4 [cytosol] + H2O [cytosol] + NADP+ [cytosol]

4833. (No1) (HMR_1140No1)
   0.000606502 prot_Q9HBI6 [extracellular] + pmet_HMR_1140 [endoplasmic reticulum] → 20-trihydroxy-LTB4 [endoplasmic reticulum] + H2O [endoplasmic reticulum] + NADP+ [endoplasmic reticulum]

4834. (No2) (HMR_1140No2)
   0.000606502 prot_P78329 [extracellular] + pmet_HMR_1140 [endoplasmic reticulum] → 20-trihydroxy-LTB4 [endoplasmic reticulum] + H2O [endoplasmic reticulum] + NADP+ [endoplasmic reticulum]

4835. (No3) (HMR_1140No3)
   9.10747e-06 prot_Q08477 [extracellular] + pmet_HMR_1140 [endoplasmic reticulum] → 20-trihydroxy-LTB4 [endoplasmic reticulum] + H2O [endoplasmic reticulum] + NADP+ [endoplasmic reticulum]

4836. (No1) (HMR_1146No1)
   1.55183e-06 prot_Q9BTZ2 [extracellular] + pmet_HMR_1146 [cytosol] → 6-trans-LTB4 [cytosol] + NADP+ [cytosol]

4837. (No2) (HMR_1146No2)
   1.55183e-06 prot_P16152 [extracellular] + pmet_HMR_1146 [cytosol] → 6-trans-LTB4 [cytosol] + NADP+ [cytosol]

4838. (No1) (HMR_1147No1)
   1.55183e-06 prot_Q9BTZ2 [extracellular] + pmet_HMR_1147 [mitochondria] → 6-trans-LTB4 [mitochondria] + NADP+ [mitochondria]

4839. (No2) (HMR_1147No2)
   1.55183e-06 prot_P16152 [extracellular] + pmet_HMR_1147 [mitochondria] → 6-trans-LTB4 [mitochondria] + NADP+ [mitochondria]

4840. (No1) (HMR_1148No1)
   1.55183e-06 prot_Q9BTZ2 [extracellular] + pmet_HMR_1148 [peroxisome] → 6-trans-LTB4 [peroxisome] + NADP+ [peroxisome]

4841. (No2) (HMR_1148No2)
   1.55183e-06 prot_P16152 [extracellular] + pmet_HMR_1148 [peroxisome] → 6-trans-LTB4 [peroxisome] + NADP+ [peroxisome]

4842. (No1) (HMR_1149No1)
   2.17865e-05 prot_P10635 [extracellular] + pmet_HMR_1149 [cytosol] → 6,7-dihydro-5-oxo-LTB4 [cytosol] + NADP+ [cytosol]

4843. (No2) (HMR_1149No2)
   2.17865e-05 prot_P20815 [extracellular] + pmet_HMR_1149 [cytosol] → 6,7-dihydro-5-oxo-LTB4 [cytosol] + NADP+ [cytosol]

4844. (No3) (HMR_1149No3)
   5.31632e-06 prot_P11511 [extracellular] + pmet_HMR_1149 [cytosol] → 6,7-dihydro-5-oxo-LTB4 [cytosol] + NADP+ [cytosol]

4845. (No4) (HMR_1149No4)
   2.17865e-05 prot_P04798 [extracellular] + pmet_HMR_1149 [cytosol] → 6,7-dihydro-5-oxo-LTB4 [cytosol] + NADP+ [cytosol]

4846. (No5) (HMR_1149No5)
   2.17865e-05 prot_P24462 [extracellular] + pmet_HMR_1149 [cytosol] → 6,7-dihydro-5-oxo-LTB4 [cytosol] + NADP+ [cytosol]

4847. (No6) (HMR_1149No6)
   2.17865e-05 prot_Q96SQ9 [extracellular] + pmet_HMR_1149 [cytosol] → 6,7-dihydro-5-oxo-LTB4 [cytosol] + NADP+ [cytosol]

4848. (No7) (HMR_1149No7)
   0.000606502 prot_Q9HBI6 [extracellular] + pmet_HMR_1149 [cytosol] → 6,7-dihydro-5-oxo-LTB4 [cytosol] + NADP+ [cytosol]

4849. (No8) (HMR_1149No8)
   2.17865e-05 prot_Q9HCS2 [extracellular] + pmet_HMR_1149 [cytosol] → 6,7-dihydro-5-oxo-LTB4 [cytosol] + NADP+ [cytosol]

4850. (No1) (HMR_1150No1)
   2.17865e-05 prot_P10635 [extracellular] + pmet_HMR_1150 [mitochondria] → 6,7-dihydro-5-oxo-LTB4 [mitochondria] + NADP+ [mitochondria]

4851. (No2) (HMR_1150No2)
   2.17865e-05 prot_P20815 [extracellular] + pmet_HMR_1150 [mitochondria] → 6,7-dihydro-5-oxo-LTB4 [mitochondria] + NADP+ [mitochondria]

4852. (No3) (HMR_1150No3)
   5.31632e-06 prot_P11511 [extracellular] + pmet_HMR_1150 [mitochondria] → 6,7-dihydro-5-oxo-LTB4 [mitochondria] + NADP+ [mitochondria]

4853. (No4) (HMR_1150No4)
   2.17865e-05 prot_P04798 [extracellular] + pmet_HMR_1150 [mitochondria] → 6,7-dihydro-5-oxo-LTB4 [mitochondria] + NADP+ [mitochondria]

4854. (No5) (HMR_1150No5)
   2.17865e-05 prot_P24462 [extracellular] + pmet_HMR_1150 [mitochondria] → 6,7-dihydro-5-oxo-LTB4 [mitochondria] + NADP+ [mitochondria]

4855. (No6) (HMR_1150No6)
   2.17865e-05 prot_Q96SQ9 [extracellular] + pmet_HMR_1150 [mitochondria] → 6,7-dihydro-5-oxo-LTB4 [mitochondria] + NADP+ [mitochondria]

4856. (No7) (HMR_1150No7)
   0.000606502 prot_Q9HBI6 [extracellular] + pmet_HMR_1150 [mitochondria] → 6,7-dihydro-5-oxo-LTB4 [mitochondria] + NADP+ [mitochondria]

4857. (No8) (HMR_1150No8)
   2.17865e-05 prot_Q9HCS2 [extracellular] + pmet_HMR_1150 [mitochondria] → 6,7-dihydro-5-oxo-LTB4 [mitochondria] + NADP+ [mitochondria]

4858. (No1) (HMR_1151No1)
   2.17865e-05 prot_P10635 [extracellular] + pmet_HMR_1151 [endoplasmic reticulum] → 6,7-dihydro-5-oxo-LTB4 [endoplasmic reticulum] + NADP+ [endoplasmic reticulum]

4859. (No2) (HMR_1151No2)
   2.17865e-05 prot_P20815 [extracellular] + pmet_HMR_1151 [endoplasmic reticulum] → 6,7-dihydro-5-oxo-LTB4 [endoplasmic reticulum] + NADP+ [endoplasmic reticulum]

4860. (No3) (HMR_1151No3)
   5.31632e-06 prot_P11511 [extracellular] + pmet_HMR_1151 [endoplasmic reticulum] → 6,7-dihydro-5-oxo-LTB4 [endoplasmic reticulum] + NADP+ [endoplasmic reticulum]

4861. (No4) (HMR_1151No4)
   2.17865e-05 prot_P04798 [extracellular] + pmet_HMR_1151 [endoplasmic reticulum] → 6,7-dihydro-5-oxo-LTB4 [endoplasmic reticulum] + NADP+ [endoplasmic reticulum]

4862. (No5) (HMR_1151No5)
   2.17865e-05 prot_P24462 [extracellular] + pmet_HMR_1151 [endoplasmic reticulum] → 6,7-dihydro-5-oxo-LTB4 [endoplasmic reticulum] + NADP+ [endoplasmic reticulum]

4863. (No6) (HMR_1151No6)
   2.17865e-05 prot_Q96SQ9 [extracellular] + pmet_HMR_1151 [endoplasmic reticulum] → 6,7-dihydro-5-oxo-LTB4 [endoplasmic reticulum] + NADP+ [endoplasmic reticulum]

4864. (No7) (HMR_1151No7)
   0.000606502 prot_Q9HBI6 [extracellular] + pmet_HMR_1151 [endoplasmic reticulum] → 6,7-dihydro-5-oxo-LTB4 [endoplasmic reticulum] + NADP+ [endoplasmic reticulum]

4865. (No8) (HMR_1151No8)
   2.17865e-05 prot_Q9HCS2 [extracellular] + pmet_HMR_1151 [endoplasmic reticulum] → 6,7-dihydro-5-oxo-LTB4 [endoplasmic reticulum] + NADP+ [endoplasmic reticulum]

4866. (No1) (HMR_1152No1)
   2.17865e-05 prot_P10635 [extracellular] + pmet_HMR_1152 [peroxisome] → 6,7-dihydro-5-oxo-LTB4 [peroxisome] + NADP+ [peroxisome]

4867. (No2) (HMR_1152No2)
   2.17865e-05 prot_P20815 [extracellular] + pmet_HMR_1152 [peroxisome] → 6,7-dihydro-5-oxo-LTB4 [peroxisome] + NADP+ [peroxisome]

4868. (No3) (HMR_1152No3)
   5.31632e-06 prot_P11511 [extracellular] + pmet_HMR_1152 [peroxisome] → 6,7-dihydro-5-oxo-LTB4 [peroxisome] + NADP+ [peroxisome]

4869. (No4) (HMR_1152No4)
   2.17865e-05 prot_P04798 [extracellular] + pmet_HMR_1152 [peroxisome] → 6,7-dihydro-5-oxo-LTB4 [peroxisome] + NADP+ [peroxisome]

4870. (No5) (HMR_1152No5)
   2.17865e-05 prot_P24462 [extracellular] + pmet_HMR_1152 [peroxisome] → 6,7-dihydro-5-oxo-LTB4 [peroxisome] + NADP+ [peroxisome]

4871. (No6) (HMR_1152No6)
   2.17865e-05 prot_Q96SQ9 [extracellular] + pmet_HMR_1152 [peroxisome] → 6,7-dihydro-5-oxo-LTB4 [peroxisome] + NADP+ [peroxisome]